One subsystem of 170187.11 (emmamglass/PATHGENN), a genome-scale metabolic model of Streptococcus pneumoniae TIGR4: 12 reactions and 12 genes.
The model file names no subsystems; reactions are grouped by the subsystem or pathway that their identifiers have in BiGG, VMH, KEGG or MetaCyc, so a group may be only a fragment of its pathway.
Identifiers like sdz:Asd1617_00381 are KEGG genes, often of other species, which seem to stand in for this genome's matching genes.

1. (R)-Pantoate:NADP+ 2-oxidoreductase, EC 1.1.1.169
   Pantoate + NADP <-> 2-Dehydropantoate + NADPH + H+  (cytosol)
   Genes: sdz:Asd1617_00381

2. Acetolactate Synthase, EC 2.2.1.6
   2 Pyruvate + H+ -> ALCTT + CO2  (cytosol)
   Genes: spn:SP_0445 or spn:SP_0446

3. 2,3-Dihydroxy-3-Methylbutanoate:Nadp+ Oxidoreductase (Isomerizing), EC 1.1.1.86
   NADPH + H+ + ALCTT <-> NADP + 2,3-Dihydroxy-isovalerate  (cytosol)
   Genes: spd:SPD_0406

4. 2,3-Dihydroxy-3-methylbutanoate hydro-lyase, EC 4.2.1.9
   2,3-Dihydroxy-isovalerate -> H2O + 3-Methyl-2-oxobutanoate  (cytosol)
   Genes: spn:SP_2126

5. CoA:apo-[acyl-carrier-protein] pantetheinephosphotransferase, EC 2.7.8.-, 2.7.8.7
   apo-ACP + CoA <-> ACP + Adenosine 3-5-bisphosphate  (cytosol)
   Genes: spn:SP_1699

6. ATP:pantothenate 4'-phosphotransferase, EC 2.7.1.33, 2.7.1.34
   Pantetheine + ATP <-> Phosphopantetheine + ADP + H+  (cytosol)
   Genes: spn:SP_0839

7. Pantetheine-Phosphate Adenylyltransferase, EC 2.7.7.3
   ATP + Phosphopantetheine -> Dephospho-CoA + PPi  (cytosol)
   Genes: spn:SP_1968

8. Dephospho-Coa Kinase, EC 2.7.1.24
   ATP + Dephospho-CoA -> ADP + CoA + H+  (cytosol)
   Genes: spn:SP_0971

9. ATP:pantothenate 4'-phosphotransferase, EC 2.7.1.33
   PAN + ATP <-> ADP + H+ + 4-phosphopantothenate  (cytosol)
   Genes: spn:SP_0839

10. (R)-4'-Phosphopantothenate:L-Cysteine Ligase, EC 6.3.2.5
   4-phosphopantothenate + L-Cysteine + CTP -> CMP + (R)-4'-Phosphopantothenoyl-L-cysteine + PPi + 2 H+  (cytosol)
   Genes: spn:SP_1230

11. N-[(R)-4'-Phosphopantothenoyl]-L-cysteine carboxy-lyase, EC 4.1.1.36
   (R)-4'-Phosphopantothenoyl-L-cysteine + H+ -> Phosphopantetheine + CO2  (cytosol)
   Genes: spn:SP_1231 or stu:STH8232_0694

12. ATP:pantothenate 4'-phosphotransferase, EC 2.7.1.33
   N-Pantothenoylcysteine + ATP <-> ADP + H+ + (R)-4'-Phosphopantothenoyl-L-cysteine  (cytosol)
   Genes: spn:SP_0839

Genes: sdz:Asd1617_00381, spn:SP_1230, spn:SP_1231, stu:STH8232_0694, spn:SP_0445, spn:SP_0446, spn:SP_1968, spn:SP_2126, spn:SP_1699, spn:SP_0971, spd:SPD_0406, spn:SP_0839

Subsystem: Pantothenate and CoA biosynthesis